Reactions with no subsystem in an organism or community that the file does not name (part 1 of 2)
Subsystem of a_pasteurianus_386B (hhollandmoritz/carveme-nextflow), a genome-scale metabolic model of an organism or community that the file does not name. It holds 281 reactions and 377 genes.

reaction | equation | compartment | EC | gene rule | PMID
MNXR102538 | 3-phospho-D-glycerate + ATP ⇌ 3-phospho-D-glyceroyl phosphate + ADP | cytosol | 2.7.2.3 | APA386B_1519 | -
MNXR100040 | H(+) + NADH + 3-phospho-D-glyceroyl phosphate ⇌ D-glyceraldehyde 3-phosphate + NAD(+) + phosphate | cytosol | 1.2.1.12 | APA386B_1520 | -
MNXR99459 | D-fructose 1,6-bisphosphate ⇌ D-glyceraldehyde 3-phosphate + dihydroxyacetone phosphate | cytosol | 4.1.2.13 | APA386B_1752 | -
MNXR104918 | D-glyceraldehyde 3-phosphate ⇌ dihydroxyacetone phosphate | cytosol | 5.3.1.1 | APA386B_2746 | -
MNXR99876 | H(+) + NADH + dihydroxyacetone phosphate → sn-glycerol 3-phosphate + NAD(+) | cytosol | 1.1.1.94 | APA386B_1931 | -
2_3_1_n3_rxn | 1-acyl-sn-glycero-3-phosphate + phosphate ⇌ an acyl phosphate + sn-glycerol 3-phosphate | cytosol | 2.3.1.n3 | APA386B_2263 | -
MNXR106571 | an acyl phosphate + H2O ⇌ H(+) + a fatty acid + phosphate | cytosol | 2.3.1.n2, 3.6.1.7 | APA386B_629 | -
3_1_2_14_rxn | H(+) + a fatty acid + holo-[acyl-carrier protein] ⇌ H2O + acyl-[acyl-carrier protein] | cytosol | 3.1.2.14 | APA386B_629 | -
MNXR112809 | 1-acyl-sn-glycero-3-phosphate + acyl-[acyl-carrier protein] ⇌ holo-[acyl-carrier protein] + a 1,2-diacyl-sn-glycero-3-phosphate | cytosol | 2.3.1.51 | APA386B_2277 or APA386B_2597 | -
MNXR101421 | malonyl-CoA + holo-[acyl-carrier protein] → CoA + carboxyacetyl-[acyl-carrier protein] | cytosol | 2.3.1.39 | APA386B_2696 | -
MNXR100913 | H(+) + carboxyacetyl-[acyl-carrier protein] + acetyl-CoA → CoA + acetoacetyl-[acyl-carrier protein] + CO2 | cytosol | 2.3.1.180 | APA386B_628 | -
1_1_1_100_rxn | H(+) + acetoacetyl-[acyl-carrier protein] + NADPH ⇌ NADP(+) + (R)-3-Hydroxybutanoyl-[acyl-carrier protein] | cytosol | 1.1.1.100 | APA386B_2695 | -
MNXR99907 | D-glucopyranose 6-phosphate + NADP(+) → H(+) + 6-phospho-D-glucono-1,5-lactone + NADPH | cytosol | 1.1.1.49 | APA386B_792 | -
MNXR102539 | H(+) + 6-phospho-D-gluconate ⇌ H2O + 6-phospho-D-glucono-1,5-lactone | cytosol | 3.1.1.31 | APA386B_1156 | -
MNXR100781 | NADP(+) + isocitrate → CO2 + 2-oxoglutarate + NADPH | cytosol | 1.1.1.42 | APA386B_2121 | -
MNXR95655 | CoA + 2-oxoglutarate + NAD(+) → NADH + CO2 + succinyl-CoA | cytosol | 1.2.4.2, 2.3.1.61, 1.8.1.4 | APA386B_2269 and APA386B_2270 and APA386B_2271 | -
MNXR104636 | acetate + succinyl-CoA → acetyl-CoA + succinate | cytosol | 2.8.3.18 | APA386B_2589 | -
MNXR96920 | H2O + acetyl-CoA + oxaloacetate → H(+) + CoA + citrate | cytosol | 2.3.3.1 | APA386B_2584 | -
MNXR95384 | citrate ⇌ isocitrate | cytosol | 4.2.1.3 | APA386B_1323 | -
MNXR100782 | NAD(+) + isocitrate → NADH + CO2 + 2-oxoglutarate | cytosol | 1.1.1.41 | APA386B_2558 | -
MNXR104301 | N-succinyl-LL-2,6-diaminopimelate + 2-oxoglutarate ⇌ L-2-succinylamino-6-oxopimelate + L-glutamate | cytosol | 2.6.1.17 | APA386B_2235 | -
MNXR96229 | L-leucine + 2-oxoglutarate ⇌ 4-methyl-2-oxopentanoate + L-glutamate | cytosol | 2.6.1.6 | APA386B_1001 | -
MNXR102180 | CO2 + 4-methyl-2-oxopentanoate ⇌ H(+) + (2S)-2-isopropyl-3-oxosuccinate | cytosol | 1.1.1.85 | APA386B_639 | -
MNXR100878 | H(+) + NADH + (2S)-2-isopropyl-3-oxosuccinate ⇌ NAD(+) + (2R,3S)-3-isopropylmalate | cytosol | 1.1.1.85 | APA386B_639 | -
MNXR101675 | H(+) + NADH + D-fructose ⇌ D-mannitol + NAD(+) | cytosol | 1.1.1.67 | APA386B_2545 | -
MNXR113581 | 6-phospho-D-gluconate + NAD(+) → NADH + CO2 + D-ribulose 5-phosphate | cytosol | 1.1.1.343 | APA386B_1154 | -
MNXR106809 | D-ribose 5-phosphate ⇌ D-ribulose 5-phosphate | cytosol | 5.3.1.6 | APA386B_1157 | -
MNXR104083 | D-ribulose 5-phosphate ⇌ D-xylulose 5-phosphate | cytosol | 5.1.3.1 | APA386B_2378 | -
MNXR106812 | D-fructofuranose 6-phosphate + D-glyceraldehyde 3-phosphate ⇌ D-xylulose 5-phosphate + D-erythrose 4-phosphate | cytosol | 2.2.1.1 | APA386B_1152 or APA386B_1521 | -
MNXR107105 | D-ribose 5-phosphate + D-xylulose 5-phosphate ⇌ D-sedoheptulose 7-phosphate + D-glyceraldehyde 3-phosphate | cytosol | 2.2.1.1 | APA386B_1152 or APA386B_1521 | -
MNXR112107 | D-fructofuranose 6-phosphate + D-erythrose 4-phosphate ⇌ D-sedoheptulose 7-phosphate + D-glyceraldehyde 3-phosphate | cytosol | 2.2.1.2 | APA386B_1153 | -
MNXR104235 | D-glycero-beta-D-manno-heptose 7-phosphate ⇌ D-sedoheptulose 7-phosphate | cytosol | 5.3.1.28 | - | -
MNXR99889 | indole + D-glyceraldehyde 3-phosphate ⇌ (1S,2R)-1-C-(indol-3-yl)glycerol 3-phosphate | cytosol | 4.1.2.8 | APA386B_1796 and APA386B_1797 | -
MNXR100814 | CO2 + H2O + (1S,2R)-1-C-(indol-3-yl)glycerol 3-phosphate ⇌ H(+) + 1-(2-carboxyphenylamino)-1-deoxy-D-ribulose 5-phosphate | cytosol | 4.1.1.48 | APA386B_2740 | -
MNXR103156 | 1-(2-carboxyphenylamino)-1-deoxy-D-ribulose 5-phosphate ⇌ N-(5-phospho-beta-D-ribosyl)anthranilate | cytosol | 5.3.1.24 | APA386B_1031 | -
MNXR95842 | diphosphate + N-(5-phospho-beta-D-ribosyl)anthranilate ⇌ anthranilate + 5-phospho-alpha-D-ribose 1-diphosphate | cytosol | 2.4.2.18 | APA386B_2741 and APA386B_2743 | -
MNXR95843 | H(+) + anthranilate + pyruvate + L-glutamate ⇌ chorismate + L-glutamine | cytosol | 4.1.3.27 | APA386B_2741 and APA386B_2743 | -
MNXR96708 | chorismate ⇌ prephenate | cytosol | 5.4.99.5 | APA386B_2586 | -
MNXR103121 | NADH + CO2 + 3-(4-hydroxyphenyl)pyruvate ⇌ prephenate + NAD(+) | cytosol | 1.3.1.12 | APA386B_1690 | -
MNXR103123 | CO2 + H2O + enol-phenylpyruvate ⇌ H(+) + prephenate | cytosol | 4.2.1.51 | APA386B_2708 | -
MNXR102425 | CoA + pyruvate + NAD(+) → NADH + CO2 + acetyl-CoA | cytosol | 1.2.4.1, 2.3.1.12, 1.8.1.4 | APA386B_2735 and APA386B_2736 and APA386B_2737 and APA386B_2738 | -
MNXR103319 | CoA + acetyl phosphate ⇌ acetyl-CoA + phosphate | cytosol | 2.3.1.8 | APA386B_336 | -
MNXR95219 | acetyl-CoA + ATP + hydrogencarbonate → H(+) + malonyl-CoA + ADP + phosphate | cytosol | 6.4.1.2 | (APA386B_939 and APA386B_940) or (APA386B_1331 and APA386B_1332 and APA386B_2295 and APA386B_1414) | -
MNXR100879 | H2O + acetyl-CoA + 3-methyl-2-oxobutanoate → H(+) + CoA + (2S)-2-isopropylmalate | cytosol | 2.3.3.13 | APA386B_1564 | -
MNXR100826 | 2-isopropylmaleate + H2O ⇌ (2S)-2-isopropylmalate | cytosol | 4.2.1.33 | APA386B_640 or APA386B_641 | -
MNXR95259 | H(+) + CoA + N-acetyl-L-glutamate(2-) ⇌ acetyl-CoA + L-glutamate | cytosol | 2.3.1.1 | APA386B_1437 | -
MNXR104275 | acetyl-CoA + L-serine → CoA + O-acetyl-L-serine | cytosol | 2.3.1.30 | APA386B_715 | -
MNXR97007 | acetate + L-cysteine ⇌ O-acetyl-L-serine + hydrogen sulfide | cytosol | 2.5.1.47 | APA386B_1129 or APA386B_2256 | -
MNXR95631 | homocysteine zwitterion + acetate ⇌ O-acetyl-L-homoserine + hydrogen sulfide | cytosol | 2.5.1.49 | APA386B_753 | -
MNXR100736 | CoA + O-acetyl-L-homoserine ⇌ acetyl-CoA + L-homoserine | cytosol | 2.3.1.31 | APA386B_2138 | -
MNXR109490 | acetyl-CoA + alpha-D-glucosamine 1-phosphate → H(+) + CoA + N-acetyl-alpha-D-glucosamine 1-phosphate | cytosol | 2.3.1.157 | APA386B_545 | -
MNXR106519 | H(+) + UTP + N-acetyl-alpha-D-glucosamine 1-phosphate → diphosphate + UDP-N-acetyl-alpha-D-glucosamine | cytosol | 2.7.7.23 | APA386B_545 | -
MNXR105032 | UDP-N-acetyl-alpha-D-glucosamine + phosphoenolpyruvate → UDP-N-acetyl-3-O-(1-carboxyvinyl)-alpha-D-glucosamine + phosphate | cytosol | 2.5.1.7 | APA386B_1871 | -
MNXR105041 | H(+) + UDP-N-acetyl-3-O-(1-carboxyvinyl)-alpha-D-glucosamine + NADPH ⇌ NADP(+) + UDP-N-acetyl-alpha-D-muramate | cytosol | 1.3.1.98 | APA386B_805 | -
MNXR95750 | H2O + NADP(+) + acetaldehyde → 2 H(+) + acetate + NADPH | cytosol | 1.2.1.4 | APA386B_2074 | -
MNXR95413 | CoA + acetate + ATP → diphosphate + AMP + acetyl-CoA | cytosol | 6.2.1.1 | APA386B_1843 or APA386B_2214 or APA386B_1P20 | -
MNXR95269 | acetate + ATP ⇌ acetyl phosphate + ADP | cytosol | 2.7.2.1 | APA386B_335 | -
MNXR105110 | UDP-3-O-[(3R)-3-hydroxytetradecanoyl]-alpha-D-glucosamine + acetate ⇌ H2O + UDP-3-O-[(3R)-3-hydroxytetradecanoyl]-N-acetyl-alpha-D-glucosamine | cytosol | 3.5.1.108 | APA386B_810 | -
2_3_1_129_rxn | UDP-N-acetyl-alpha-D-glucosamine + HMA ⇌ UDP-3-O-[(3R)-3-hydroxytetradecanoyl]-N-acetyl-alpha-D-glucosamine + holo-[acyl-carrier protein] | cytosol | 2.3.1.129 | APA386B_2161 and APA386B_2162 | -
MNXR109245 | CO2 + 3-Oxohexanoyl-[acp] + holo-[acyl-carrier protein] ⇌ H(+) + carboxyacetyl-[acyl-carrier protein] + Butyryl-[acp] | cytosol | 2.3.1.41, 2.3.1.179 | APA386B_2693 | -
dodecanoyl_rxn | 9 H(+) + 3 NADH + 3 carboxyacetyl-[acyl-carrier protein] + Hexanoyl-[acp] + 3 NADPH ⇌ 3 CO2 + 3 H2O + 3 NADP(+) + Dodecanoyl-ACP + 3 NAD(+) + 3 holo-[acyl-carrier protein] | cytosol | - | APA386B_2693 and APA386B_2695 and APA386B_2160 and APA386B_2672 | -
MNXR95726 | ethanol + NADP(+) → H(+) + NADPH + acetaldehyde | cytosol | 1.1.1.2 | APA386B_209 or APA386B_496 or APA386B_1507 or APA386B_2362 | -
MNXR95749 | H2O + acetaldehyde + NAD(+) → 2 H(+) + NADH + acetate | cytosol | 1.2.1.3 | APA386B_909 | -
MNXR94952 | H(+) + 3-Oxohexanoyl-[acp] + NADPH ⇌ (R)-3-Hydroxyhexanoyl-[acp] + NADP(+) | cytosol | 1.1.1.100 | APA386B_2695 | -
MNXR94887 | (R)-3-Hydroxyhexanoyl-[acp] ⇌ H2O + trans-Hex-2-enoyl-[acp] | cytosol | 4.2.1.59 | APA386B_2160 | -
MNXR109246 | H(+) + NADH + trans-Hex-2-enoyl-[acp] ⇌ Hexanoyl-[acp] + NAD(+) | cytosol | 1.3.1.9 | APA386B_2672 | -
palmitoleoyl_rxn | 14 H(+) + 4 NADH + 5 carboxyacetyl-[acyl-carrier protein] + Hexanoyl-[acp] + 5 NADPH ⇌ 5 CO2 + 5 H2O + 5 NADP(+) + 4 NAD(+) + 5 holo-[acyl-carrier protein] + palmitoleoyl-[acyl-carrier protein] | cytosol | - | APA386B_2693 and APA386B_2695 and APA386B_2160 and APA386B_2672 | -
3_hydroxymyristoyl_rxn | 2 H(+) + carboxyacetyl-[acyl-carrier protein] + Dodecanoyl-ACP + NADPH ⇌ CO2 + NADP(+) + HMA + holo-[acyl-carrier protein] | cytosol | - | APA386B_2693 and APA386B_2695 | -
palmitoyl_rxn | 3 H(+) + NADH + carboxyacetyl-[acyl-carrier protein] + myristoyl-[acyl-carrier protein] + NADPH ⇌ CO2 + H2O + NADP(+) + NAD(+) + palmitoyl-[acyl-carrier protein] + holo-[acyl-carrier protein] | cytosol | - | APA386B_2693 and APA386B_2695 and APA386B_2160 and APA386B_2672 | -
stearoyl_rxn | 3 H(+) + NADH + carboxyacetyl-[acyl-carrier protein] + NADPH + palmitoyl-[acyl-carrier protein] ⇌ CO2 + H2O + NADP(+) + Stearoyl-[acyl-carrier protein] + NAD(+) + holo-[acyl-carrier protein] | cytosol | - | APA386B_2693 and APA386B_2695 and APA386B_2160 and APA386B_2672 | -
cis_vaccenoyl_rxn | 3 H(+) + NADH + carboxyacetyl-[acyl-carrier protein] + NADPH + palmitoleoyl-[acyl-carrier protein] ⇌ cis-vaccenoyl-[acyl-carrier protein] + CO2 + H2O + NADP(+) + NAD(+) + holo-[acyl-carrier protein] | cytosol | - | APA386B_2693 and APA386B_2695 and APA386B_2160 and APA386B_2672 | -
FA_syn | 0.7299 cis-vaccenoyl-[acyl-carrier protein] + H2O + 0.0147 myristoyl-[acyl-carrier protein] + 0.1025 Stearoyl-[acyl-carrier protein] + 0.1529 palmitoyl-[acyl-carrier protein] → H(+) + a fatty acid + holo-[acyl-carrier protein] | cytosol | - | - | -
2_3_1_191_rxn | H(+) + UDP-2-N,3-O-bis[(3R)-3-hydroxytetradecanoyl]-alpha-D-glucosamine + holo-[acyl-carrier protein] ⇌ UDP-3-O-[(3R)-3-hydroxytetradecanoyl]-alpha-D-glucosamine + HMA | cytosol | 2.3.1.191 | APA386B_2159 | -
myristoyl_rxn | H(+) + NADH + HMA ⇌ H2O + myristoyl-[acyl-carrier protein] + NAD(+) | cytosol | - | APA386B_2160 and APA386B_2672 | -
MNXR116071 | alpha-D-Kdo-(2->4)-alpha-D-Kdo-(2->6)-lipid A + holo-[acyl-carrier protein] ⇌ alpha-Kdo-(2->4)-alpha-Kdo-(2->6)-(lauroyl)-lipid IVA + myristoyl-[acyl-carrier protein] | cytosol | 2.3.1.243 | APA386B_2689 | -
2_3_1_241_rxn | alpha-Kdo-(2->4)-alpha-Kdo-(2->6)-(lauroyl)-lipid IVA + holo-[acyl-carrier protein] ⇌ Dodecanoyl-ACP + alpha-Kdo-(2->4)-alpha-Kdo-(2->6)-lipid IVA | cytosol | 2.3.1.241 | APA386B_2689 | -
MNXR101684 | alpha-Kdo-(2->6)-lipid IVA + CMP-3-deoxy-beta-D-manno-octulosonate ⇌ H(+) + CMP + alpha-Kdo-(2->4)-alpha-Kdo-(2->6)-lipid IVA | cytosol | 2.4.99.13 | APA386B_2687 | -
MNXR101446 | NADH + CO2 + pyruvate ⇌ NAD(+) + (S)-malate | cytosol | 1.1.1.38 | APA386B_1600 | -
2_3_1_190_rxn | CoA + (R)-acetoin + NAD(+) → H(+) + NADH + acetyl-CoA + acetaldehyde | cytosol | 2.3.1.190 | APA386B_2271 and APA386B_2083 and APA386B_2084 and APA386B_2085 | -
MNXR95725 | ethanol + NAD(+) → H(+) + NADH + acetaldehyde | cytosol | 1.1.1.1 | APA386B_209 or APA386B_496 or APA386B_1507 or APA386B_2362 | -
1_3_1_9_rxn | H(+) + NADH + But-2-enoyl-[acyl-carrier protein] ⇌ Butyryl-[acp] + NAD(+) | cytosol | 1.3.1.9 | APA386B_2672 | -
MNXR102527 | 3-phospho-D-glycerate + NAD(+) ⇌ H(+) + NADH + 3-phosphonooxypyruvate | cytosol | 1.1.1.95 | APA386B_2712 | -
MNXR103225 | 2-oxoglutarate + O-phospho-L-serine ⇌ 3-phosphonooxypyruvate + L-glutamate | cytosol | 2.6.1.52 | APA386B_1505 | -
MNXR100024 | NH4(+) + ATP + L-glutamate → H(+) + L-glutamine + ADP + phosphate | cytosol | 6.3.1.2 | APA386B_2129 | -
MNXR96059 | H2O + ATP + L-glutamine + L-aspartate → H(+) + diphosphate + AMP + L-asparagine + L-glutamate | cytosol | 6.3.5.4 | APA386B_665 | -
Prot_syn | 0.0547 L-proline + 0.0245 L-histidine + 0.1017 L-leucine + 0.0579 L-threonine + 0.0307 L-asparagine + 0.0721 L-valine + 2 H2O + 0.0506 L-isoleucine + 0.0805 glycine + ATP + 0.1137 L-alanine + 0.0528 L-glutamine + 0.0519 L-aspartate + 2 GTP + 0.0582 L-serine + 0.0112 L-cysteine + 0.0262 L-methionine + 0.0633 L-arginine + 0.0236 L-tyrosine + 0.0361 L-lysine + 0.0396 L-glutamate + 0.0144 L-tryptophan + 0.0362 L-phenylalanine → 3 H(+) + diphosphate + AMP + 2 GDP + 2 phosphate + Protein | cytosol | - | APA386B_2439 and APA386B_76 and APA386B_122 and APA386B_368 and APA386B_552 and APA386B_824 and APA386B_863 and APA386B_877 and APA386B_944 and APA386B_970 and APA386B_976 and APA386B_1360 and APA386B_1390 and APA386B_1412 and APA386B_1758 and APA386B_1783 and APA386B_1784 and APA386B_1851 and APA386B_2175 and APA386B_2243 and APA386B_2266 and APA386B_2290 and APA386B_2297 and APA386B_2411 and APA386B_2548 and APA386B_2549 and APA386B_2652 and APA386B_2667 and APA386B_1P17 and APA386B_1P126 and APA386B_68 and APA386B_591 and APA386B_630 and APA386B_638 and APA386B_642 and APA386B_645 and APA386B_786 and APA386B_787 and APA386B_853 and APA386B_1240 and APA386B_1283 and APA386B_1284 and APA386B_1545 and APA386B_1692 and APA386B_1854 and APA386B_2166 and APA386B_2179 and APA386B_2428 and APA386B_2429 and APA386B_2431 and APA386B_2432 and APA386B_2437 and APA386B_2438 and APA386B_2440 and APA386B_2441 and APA386B_2442 and APA386B_2443 and APA386B_2444 and APA386B_2445 and APA386B_2446 and APA386B_2447 and APA386B_2448 and APA386B_2449 and APA386B_2450 and APA386B_2451 and APA386B_2452 and APA386B_2453 and APA386B_2454 and APA386B_2455 and APA386B_2456 and APA386B_2457 and APA386B_2458 and APA386B_2459 and APA386B_2460 and APA386B_2463 and APA386B_2464 and APA386B_2466 and APA386B_2507 and APA386B_2508 and APA386B_2509 and APA386B_2546 and APA386B_2547 and APA386B_2555 and APA386B_2560 and APA386B_2570 and APA386B_2616 | -
MNXR96079 | 2-oxoglutarate + L-aspartate ⇌ oxaloacetate + L-glutamate | cytosol | 2.6.1.1 | APA386B_861 or APA386B_862 or APA386B_942 | -
MNXR95698 | 2-oxoglutarate + L-alanine ⇌ pyruvate + L-glutamate | cytosol | 2.6.1.2 | APA386B_991 | -
MNXR103107 | pyruvate + ATP + phosphate → H(+) + diphosphate + AMP + phosphoenolpyruvate | cytosol | 2.7.9.1 | APA386B_814 | -
MNXR103371 | H(+) + ADP + phosphoenolpyruvate → pyruvate + ATP | cytosol | 2.7.1.40 | APA386B_2108 | -
MNXR95271 | H(+) + 2 pyruvate → (2S)-2-acetolactate + CO2 | cytosol | 2.2.1.6 | (APA386B_835 and APA386B_836) or APA386B_1863 | -
MNXR95270 | H(+) + (2S)-2-acetolactate → CO2 + (R)-acetoin | cytosol | 4.1.1.5 | APA386B_1862 | -
MNXR97523 | (2R)-2,3-dihydroxy-3-methylbutanoate + NADP(+) ⇌ H(+) + (2S)-2-acetolactate + NADPH | cytosol | 1.1.1.86 | APA386B_834 | -
MNXR103379 | H(+) + pyruvate → CO2 + acetaldehyde | cytosol | 4.1.1.1 | APA386B_1186 | -
MNXR113514 | H(+) + H2O + (4S)-4-hydroxy-2,3,4,5-tetrahydro-(2S)-dipicolinate ⇌ pyruvate + L-aspartate 4-semialdehyde | cytosol | 4.3.3.7 | APA386B_2707 | -
MNXR95260 | H(+) + 2-oxobutanoate + pyruvate → (S)-2-hydroxy-2-ethyl-3-oxobutanoate + CO2 | cytosol | 2.2.1.6 | APA386B_835 and APA386B_836 | -
MNXR100902 | (2R,3R)-2,3-dihydroxy-3-methylpentanoate + NADP(+) ⇌ H(+) + (S)-2-hydroxy-2-ethyl-3-oxobutanoate + NADPH | cytosol | 1.1.1.86 | APA386B_834 | -
MNXR96039 | H(+) + 4-phospho-L-aspartate + NADPH ⇌ L-aspartate 4-semialdehyde + NADP(+) + phosphate | cytosol | 1.2.1.11 | APA386B_1512 | -
1_1_1_3_rxn | H(+) + NADH + L-aspartate 4-semialdehyde → L-homoserine + NAD(+) | cytosol | 1.1.1.3 | APA386B_992 | -
MNXR100737 | ATP + L-homoserine → H(+) + O-phosphonato-L-homoserine(2-) + ADP | cytosol | 2.7.1.39 | APA386B_887 | -
MNXR104846 | O-phosphonato-L-homoserine(2-) + H2O → L-threonine + phosphate | cytosol | 4.2.3.1 | APA386B_602 | -
MNXR119155 | L-threonine ⇌ 2-aminobut-2-enoate + H2O | cytosol | 4.3.1.19 | APA386B_2498 | -
MNXR114401 | 2-aminobut-2-enoate ⇌ 2-iminobutanoate | cytosol | 4.3.1.19 | APA386B_2498 | -
MNXR114398 | 2-iminobutanoate + H2O ⇌ NH4(+) + 2-oxobutanoate | cytosol | 4.3.1.19 | APA386B_2498 | -
MNXR102218 | L-proline + NH4(+) ⇌ L-ornithine | cytosol | 4.3.1.12 | APA386B_2319 | -
MNXR102221 | N-acetyl-L-glutamate(2-) + L-ornithine ⇌ N(2)-acetyl-L-ornithine + L-glutamate | cytosol | 2.3.1.35 | APA386B_1437 | -
MNXR95388 | 2-acetamido-5-oxopentanoate + L-glutamate ⇌ 2-oxoglutarate + N(2)-acetyl-L-ornithine | cytosol | 2.6.1.11 | APA386B_2235 | -
MNXR96230 | L-valine + 2-oxoglutarate ⇌ 3-methyl-2-oxobutanoate + L-glutamate | cytosol | 2.6.1.42 | APA386B_1001 | -
MNXR97358 | (2R)-2,3-dihydroxy-3-methylbutanoate ⇌ H2O + 3-methyl-2-oxobutanoate | cytosol | 4.2.1.9 | APA386B_205 or APA386B_1291 | -
MNXR100291 | H(+) + 2-oxoglutarate + L-glutamine + NADPH ⇌ NADP(+) + 2 L-glutamate | cytosol | 1.4.1.13 | APA386B_893 and APA386B_894 | -
MNXR108728 | H(+) + (4S)-4-hydroxy-2,3,4,5-tetrahydro-(2S)-dipicolinate + NADPH ⇌ H2O + (S)-2,3,4,5-tetrahydrodipicolinate + NADP(+) | cytosol | 1.17.1.8 | APA386B_1776 | -
MNXR104806 | H2O + (S)-2,3,4,5-tetrahydrodipicolinate + succinyl-CoA → CoA + L-2-succinylamino-6-oxopimelate | cytosol | 2.3.1.11 | APA386B_2171 | -
MNXR95530 | 2-acetamido-5-oxopentanoate + NADP(+) + phosphate ⇌ H(+) + N-acetyl-L-gamma-glutamyl phosphate(3-) + NADPH | cytosol | 1.2.1.38 | APA386B_1816 | -
MNXR104378 | H(+) + NADPH + 3-dehydroshikimate ⇌ NADP(+) + shikimate | cytosol | 1.1.1.25 | APA386B_2372 | -
2_1_1_148_rxn | dTMP + NADP(+) + tetrahydrofolate ⇌ H(+) + (6R)-5,10-methylenetetrahydrofolate + dUMP + NADPH | cytosol | 2.1.1.148 | APA386B_1303 | -
2_1_2_1_rxn | L-serine + tetrahydrofolate ⇌ (6R)-5,10-methylenetetrahydrofolate + H2O + glycine | cytosol | 2.1.2.1 | APA386B_845 | -
MNXR101749 | (6R)-5,10-methylenetetrahydrofolate + NADP(+) ⇌ 5,10-methenyltetrahydrofolate + NADPH | cytosol | 1.5.1.5 | APA386B_1715 | -
MNXR101748 | H(+) + (6S)-10-formyltetrahydrofolate ⇌ H2O + 5,10-methenyltetrahydrofolate | cytosol | 3.5.4.9 | APA386B_1715 | -
MNXR121840_rxn | H2O + 5,10-methenyltetrahydrofolate ⇌ H(+) + 5-formyltetrahydrofolate | cytosol | - | APA386B_845 | -
MNXR99668 | 5-formyltetrahydrofolate + ATP → 5,10-methenyltetrahydrofolate + ADP + phosphate | cytosol | 6.3.3.2 | APA386B_1748 | -
MNXR101751 | H(+) + NADH + (6R)-5,10-methylenetetrahydrofolate ⇌ (6S)-5-methyl-5,6,7,8-tetrahydrofolate + NAD(+) | cytosol | 1.5.1.20 | APA386B_1714 | -
2_1_1_13_rxn | homocysteine zwitterion + (6S)-5-methyl-5,6,7,8-tetrahydrofolate ⇌ L-methionine + tetrahydrofolate | cytosol | 2.1.1.13 | APA386B_1257 | -
MNXR101407 | H2O + ATP + L-methionine → diphosphate + S-adenosyl-L-methionine + phosphate | cytosol | 2.5.1.6 | APA386B_1777 | -
2_1_1_17_rxn | 3 S-adenosyl-L-methionine + a 1,2-diacyl-sn-glycero-3-phosphoethanolamine ⇌ 3 H(+) + 3 S-adenosyl-L-homocysteine + 1,2-diacyl-glycero-3-phosphocholine | cytosol | 2.1.1.17 | APA386B_612 | -
MNXR95492 | homocysteine zwitterion + adenosine ⇌ S-adenosyl-L-homocysteine + H2O | cytosol | 3.3.1.1 | APA386B_2275 | -
LPD_syn | 0.178 a phosphatidylglycerol + 0.0482 a 1,2-diacyl-sn-glycero-3-phosphoethanolamine + 0.7536 1,2-diacyl-glycero-3-phosphocholine + 0.0202 a cardiolipin → Lipid | cytosol | - | - | -
2_1_2_3_rxn | 5-formamido-1-(5-phospho-D-ribosyl)imidazole-4-carboxamide(2-) + tetrahydrofolate ⇌ (6S)-10-formyltetrahydrofolate + 5-amino-1-(5-phospho-D-ribosyl)imidazole-4-carboxamide | cytosol | 2.1.2.3 | APA386B_1779 | -
2_1_2_2_rxn | H(+) + N(2)-formyl-N(1)-(5-phospho-D-ribosyl)glycinamide(2-) + tetrahydrofolate ⇌ (6S)-10-formyltetrahydrofolate + N(1)-(5-phospho-D-ribosyl)glycinamide(1-) | cytosol | 2.1.2.2 | APA386B_2380 | -
MNXR99669 | H(+) + formate + tetrahydrofolate ⇌ H2O + (6S)-10-formyltetrahydrofolate | cytosol | 3.5.1.10 | APA386B_2048 | -
MNXR100811 | 5-[(5-phospho-1-deoxy-D-ribulos-1-ylimino)methylamino]-1-(5-phospho-beta-D-ribosyl)imidazole-4-carboxamide + L-glutamine ⇌ H(+) + D-erythro-1-(imidazol-4-yl)glycerol 3-phosphate + 5-amino-1-(5-phospho-D-ribosyl)imidazole-4-carboxamide + L-glutamate | cytosol | 4.3.2.- | APA386B_1461 and APA386B_1459 | -